modelPP_BGL (edkerk/pcSecYeastSpecies): Reactions with no subsystem (part 31 of 122)
Organism: Komagataella phaffii GS115
18080 reactions and 849 genes.

- PAS_chr2-2_0101_misf → PAS_chr2-2_0101_misf_G1 in the endoplasmic reticulum. PAS_chr2-2_0101_ERAD2B, no gene assigned.
- PAS_chr2-2_0101_misf_G1 → PAS_chr2-2_0101_misf_G2 in the endoplasmic reticulum. PAS_chr2-2_0101_ER no real function3, no gene assigned.
- PAS_chr2-2_0101_misf_G2 → PAS_chr2-2_0101_misf_G3 in the endoplasmic reticulum. PAS_chr2-2_0101_ER no real function4, no gene assigned.
- PAS_chr2-2_0101_misf_G3 → PAS_chr2-2_0101_misf_G4 in the endoplasmic reticulum. PAS chr2-2 0101 GPImisfoldII, no gene assigned.
- PAS_chr2-2_0101_misf_G4 → PAS_chr2-2_0101_misf_G5 in the endoplasmic reticulum. PAS_chr2-2_0101_Survaliancecplx formation of misfoled protein_Yos9p_Hrd3p_Hrd1p_Usa1p_Der1p, no gene assigned.
- PAS_chr2-2_0101_misf → PAS_chr2-2_0101_misf2 in the endoplasmic reticulum. PAS_chr2-2_0101_cycle_accumulation, no gene assigned.
- 170 ATP + 170 H2O + PAS_chr2-2_0101_misf2 → 170 ADP + 170 Phosphate + 170 H+ + PAS_chr2-2_0101_misfolding_acc in the endoplasmic reticulum. PAS chr2-2 0101 cycle accumulation sec acc kar2p complex, no gene assigned.
- PAS_chr2-2_0101_misf_G6 → PAS_chr2-2_0101_misfolding in the cytoplasm. PAS chr2-2 0101 ERAD sec Dsk2p Rad23p Uba1p complex, no gene assigned.
- PAS_chr2-2_0101_misfolding → PAS_chr2-2_0101_subunit in the cytoplasm. PAS_chr2-2_0101_degradation_misfolding_c, no gene assigned.
- 860 H2O + 860 ATP + PAS_chr2-2_0101_subunit → 860 H+ + 860 Phosphate + 21 L-Glutamine + 23 L-Glutamate + 860 ADP + 18 L-Methionine + 61 L-Serine + 43 L-Alanine + 37 L-Aspartate + 47 Glycine + 30 L-Asparagine + 17 L-Arginine + 12 L-Tryptophan + 42 L-Phenylalanine + 26 L-Lysine + 13 L-Tyrosine + 39 L-Threonine + 8 L-Cysteine + 82 L-Leucine + 11 L-Histidine + 47 L-Valine + 25 L-Proline + 61 L-Isoleucine in the cytoplasm. r_PAS_chr2-2_0101_subunit_degradation, no gene assigned.
- H2O + GTP + PAS_chr2-2_0101 → Phosphate + H+ + GDP + PAS_chr2-2_0101_COP_coated in the endoplasmic reticulum. PAS_chr2-2_0101_COPII_TransM_ERGL1B_sec_Sec12p_Sar1p_Sec23p_Sec24p_Bet1p_Bos1p_complex Pre budding complex forming for soluble proteins, no gene assigned.
- H2O + GTP + PAS_chr2-2_0101 → Phosphate + H+ + GDP + PAS_chr2-2_0101_COP_coated in the endoplasmic reticulum. PAS_chr2-2_0101_COPII_TransM_ERGL1B_sec_Sec12p_Sar1p_Shl23p_Lst1p_Bet1p_Bos1p_complex Pre budding complex forming for soluble proteins, no gene assigned.
- PAS_chr2-2_0101 → PAS_chr2-2_0101_mature in the Golgi. PAS_chr2-2_0101 Mature, no gene assigned.
- PAS_chr2-2_0104_peptide → PAS_chr2-2_0104_folding in the nucleus. PAS_chr2-2_0104 folding into n, no gene assigned.
- PAS_chr2-2_0104_folding → PAS_chr2-2_0104_misfolding in the nucleus. PAS_chr2-2_0104 Misfolding, no gene assigned.
- PAS_chr2-2_0104_misfolding → PAS_chr2-2_0104_subunit in the nucleus. PAS_chr2-2_0104 Misfolding, no gene assigned.
- PAS_chr2-2_0105_misfolding → PAS_chr2-2_0105_subunit in the cytoplasm. PAS_chr2-2_0105_degradation_misfolding_c, no gene assigned.
- 488 H2O + 488 ATP + PAS_chr2-2_0105_subunit → 488 H+ + 488 Phosphate + 17 L-Glutamine + 30 L-Glutamate + 488 ADP + 7 L-Methionine + 25 L-Serine + 9 L-Alanine + 19 L-Aspartate + 18 Glycine + 24 L-Asparagine + 19 L-Arginine + 9 L-Tryptophan + 29 L-Phenylalanine + 21 L-Lysine + 26 L-Tyrosine + 18 L-Threonine + 9 L-Cysteine + 33 L-Leucine + 10 L-Histidine + 15 L-Valine + 18 L-Proline + 21 L-Isoleucine in the cytoplasm. r_PAS_chr2-2_0105_subunit_degradation, no gene assigned.
- 2 GDP-D-mannose + PAS_chr2-2_0105_OG_M1 → 2 GDP + PAS_chr2-2_0105_OG_M1_GOG_G1 in the Golgi. PAS chr2-2 0105 OG M1 GLOG Golgi O linked manosylation I sec KTR complex, no gene assigned.
- PAS_chr2-2_0105_OG_M1_GOG_G1 → PAS_chr2-2_0105_OG_M1_GOG_G1_mature in the Golgi. PAS_chr2-2_0105_OG_M1_GOG_G1 Mature, no gene assigned.
- PAS_chr2-2_0105_OG_M1_GOG_G1_mature → PAS_chr2-2_0105_folding in the Golgi. PAS chr2-2 0105 OG M1 GOG G1 mature transportFromGolgiToOthercompartment, no gene assigned.
- PAS_chr2-2_0107_misfolding → PAS_chr2-2_0107_subunit in the cytoplasm. PAS_chr2-2_0107_degradation_misfolding_c, no gene assigned.
- 365 H2O + 365 ATP + PAS_chr2-2_0107_subunit → 365 H+ + 365 Phosphate + 11 L-Glutamine + 21 L-Glutamate + 365 ADP + 3 L-Methionine + 27 L-Serine + 9 L-Alanine + 23 L-Aspartate + 14 Glycine + 16 L-Asparagine + 12 L-Arginine + 5 L-Tryptophan + 17 L-Phenylalanine + 15 L-Lysine + 10 L-Tyrosine + 10 L-Threonine + 3 L-Cysteine + 32 L-Leucine + 8 L-Histidine + 16 L-Valine + 10 L-Proline + 20 L-Isoleucine in the cytoplasm. r_PAS_chr2-2_0107_subunit_degradation, no gene assigned.
- GDP-D-mannose + PAS_chr2-2_0107_M8 → GDP + PAS_chr2-2_0107_M8_GNG_G1 in the Golgi. PAS chr2-2 0107 M8 GLNG Golgi N linked glycosylation I sec Och1p complex, no gene assigned.
- 1.8 GDP-D-mannose + PAS_chr2-2_0107_M8_GNG_G1 → 1.8 GDP + PAS_chr2-2_0107_M8_GNG_G2 in the Golgi. PAS chr2-2 0107 M8 GLNG Golgi N linked glycosylation II sec MPOLI complex, no gene assigned.
- 6 GDP-D-mannose + PAS_chr2-2_0107_M8_GNG_G2 → 6 GDP + PAS_chr2-2_0107_M8_GNG_G3 in the Golgi. PAS chr2-2 0107 M8 GLNG Golgi N linked glycosylation III sec MPoLII complex, no gene assigned.
- 0.2 GDP-D-mannose + PAS_chr2-2_0107_M8_GNG_G3 → 0.2 GDP + PAS_chr2-2_0107_M8_GNG_G4 in the Golgi. PAS chr2-2 0107 M8 GLNG Golgi N linked glycosylation II sec Mnn2pA complex, no gene assigned.
- PAS_chr2-2_0107_M8_GNG_G4 → PAS_chr2-2_0107_M8_GNG_G4_mature in the Golgi. PAS_chr2-2_0107_M8_GNG_G4 Mature, no gene assigned.
- 0.2 GDP-D-mannose + PAS_chr2-2_0107_M8_GNG_G3 → 0.2 GDP + PAS_chr2-2_0107_M8_GNG_G4 in the Golgi. PAS chr2-2 0107 M8 GLNG Golgi N linked glycosylation II sec Mnn2pB complex, no gene assigned.
- 0.2 GDP-D-mannose + PAS_chr2-2_0107_M8_GNG_G3 → 0.2 GDP + PAS_chr2-2_0107_M8_GNG_G4 in the Golgi. PAS chr2-2 0107 M8 GLNG Golgi N linked glycosylation II sec Mnn2pC complex, no gene assigned.
- PAS_chr2-2_0111_peptide → PAS_chr2-2_0111_folding in the mitochondrion. PAS_chr2-2_0111 folding into m, no gene assigned.
- PAS_chr2-2_0111_folding → PAS_chr2-2_0111_misfolding in the mitochondrion. PAS_chr2-2_0111 Misfolding, no gene assigned.
- PAS_chr2-2_0111_misfolding → PAS_chr2-2_0111_subunit in the mitochondrion. PAS_chr2-2_0111 Misfolding, no gene assigned.
- PAS_chr2-2_0119_peptide → PAS_chr2-2_0119_folding in the mitochondrion. PAS_chr2-2_0119 folding into m, no gene assigned.
- PAS_chr2-2_0119_folding → PAS_chr2-2_0119_misfolding in the mitochondrion. PAS_chr2-2_0119 Misfolding, no gene assigned.
- PAS_chr2-2_0119_misfolding → PAS_chr2-2_0119_subunit in the mitochondrion. PAS_chr2-2_0119 Misfolding, no gene assigned.
- PAS_chr2-2_0125_misfolding → PAS_chr2-2_0125_subunit in the cytoplasm. PAS_chr2-2_0125_degradation_misfolding_c, no gene assigned.
- 509 H2O + 509 ATP + PAS_chr2-2_0125_subunit → 509 H+ + 509 Phosphate + 15 L-Glutamine + 23 L-Glutamate + 509 ADP + 11 L-Methionine + 27 L-Serine + 18 L-Alanine + 22 L-Aspartate + 15 Glycine + 29 L-Asparagine + 14 L-Arginine + 4 L-Tryptophan + 27 L-Phenylalanine + 23 L-Lysine + 22 L-Tyrosine + 19 L-Threonine + 3 L-Cysteine + 44 L-Leucine + 11 L-Histidine + 19 L-Valine + 19 L-Proline + 28 L-Isoleucine in the cytoplasm. r_PAS_chr2-2_0125_subunit_degradation, no gene assigned.
- 2 GDP-D-mannose + PAS_chr2-2_0125_OG_M1 → 2 GDP + PAS_chr2-2_0125_OG_M1_GOG_G1 in the Golgi. PAS chr2-2 0125 OG M1 GLOG Golgi O linked manosylation I sec KTR complex, no gene assigned.
- PAS_chr2-2_0125_OG_M1_GOG_G1 → PAS_chr2-2_0125_OG_M1_GOG_G1_mature in the Golgi. PAS_chr2-2_0125_OG_M1_GOG_G1 Mature, no gene assigned.
- PAS_chr2-2_0127_peptide → PAS_chr2-2_0127_folding in the mitochondrion. PAS_chr2-2_0127 folding into m, no gene assigned.
- PAS_chr2-2_0127_folding → PAS_chr2-2_0127_misfolding in the mitochondrion. PAS_chr2-2_0127 Misfolding, no gene assigned.
- PAS_chr2-2_0127_misfolding → PAS_chr2-2_0127_subunit in the mitochondrion. PAS_chr2-2_0127 Misfolding, no gene assigned.
- PAS_chr2-2_0131_peptide → PAS_chr2-2_0131_folding in the peroxisome. PAS_chr2-2_0131 folding into p, no gene assigned.
- PAS_chr2-2_0131_folding → PAS_chr2-2_0131_misfolding in the peroxisome. PAS_chr2-2_0131 Misfolding, no gene assigned.
- PAS_chr2-2_0131_misfolding → PAS_chr2-2_0131_subunit in the peroxisome. PAS_chr2-2_0131 Misfolding, no gene assigned.
- PAS_chr2-2_0149_peptide → PAS_chr2-2_0149_folding in the nucleus. PAS_chr2-2_0149 folding into n, no gene assigned.
- PAS_chr2-2_0149_folding → PAS_chr2-2_0149_misfolding in the nucleus. PAS_chr2-2_0149 Misfolding, no gene assigned.
- PAS_chr2-2_0149_misfolding → PAS_chr2-2_0149_subunit in the nucleus. PAS_chr2-2_0149 Misfolding, no gene assigned.
- PAS_chr2-2_0160_misfolding → PAS_chr2-2_0160_subunit in the cytoplasm. PAS_chr2-2_0160_degradation_misfolding_c, no gene assigned.
- 583 H2O + 583 ATP + PAS_chr2-2_0160_subunit → 583 H+ + 583 Phosphate + 13 L-Glutamine + 16 L-Glutamate + 583 ADP + 10 L-Methionine + 41 L-Serine + 33 L-Alanine + 16 L-Aspartate + 27 Glycine + 16 L-Asparagine + 12 L-Arginine + 2 L-Tryptophan + 27 L-Phenylalanine + 15 L-Lysine + 17 L-Tyrosine + 31 L-Threonine + 7 L-Cysteine + 53 L-Leucine + 8 L-Histidine + 39 L-Valine + 22 L-Proline + 45 L-Isoleucine in the cytoplasm. r_PAS_chr2-2_0160_subunit_degradation, no gene assigned.
- GDP-D-mannose + PAS_chr2-2_0160_GPI_G6_M8 → GDP + PAS_chr2-2_0160_GPI_G6_M8_GNG_G1 in the Golgi. PAS chr2-2 0160 GPI G6 M8 GLNG Golgi N linked glycosylation I sec Och1p complex, no gene assigned.
- 1.8 GDP-D-mannose + PAS_chr2-2_0160_GPI_G6_M8_GNG_G1 → 1.8 GDP + PAS_chr2-2_0160_GPI_G6_M8_GNG_G2 in the Golgi. PAS chr2-2 0160 GPI G6 M8 GLNG Golgi N linked glycosylation II sec MPOLI complex, no gene assigned.
- 6 GDP-D-mannose + PAS_chr2-2_0160_GPI_G6_M8_GNG_G2 → 6 GDP + PAS_chr2-2_0160_GPI_G6_M8_GNG_G3 in the Golgi. PAS chr2-2 0160 GPI G6 M8 GLNG Golgi N linked glycosylation III sec MPoLII complex, no gene assigned.
- 0.2 GDP-D-mannose + PAS_chr2-2_0160_GPI_G6_M8_GNG_G3 → 0.2 GDP + PAS_chr2-2_0160_GPI_G6_M8_GNG_G4 in the Golgi. PAS chr2-2 0160 GPI G6 M8 GLNG Golgi N linked glycosylation II sec Mnn2pA complex, no gene assigned.
- PAS_chr2-2_0160_GPI_G6_M8_GNG_G4 → PAS_chr2-2_0160_GPI_G6_M8_GNG_G4_mature in the Golgi. PAS_chr2-2_0160_GPI_G6_M8_GNG_G4 Mature, no gene assigned.
- 0.2 GDP-D-mannose + PAS_chr2-2_0160_GPI_G6_M8_GNG_G3 → 0.2 GDP + PAS_chr2-2_0160_GPI_G6_M8_GNG_G4 in the Golgi. PAS chr2-2 0160 GPI G6 M8 GLNG Golgi N linked glycosylation II sec Mnn2pB complex, no gene assigned.
- 0.2 GDP-D-mannose + PAS_chr2-2_0160_GPI_G6_M8_GNG_G3 → 0.2 GDP + PAS_chr2-2_0160_GPI_G6_M8_GNG_G4 in the Golgi. PAS chr2-2 0160 GPI G6 M8 GLNG Golgi N linked glycosylation II sec Mnn2pC complex, no gene assigned.
- PAS_chr2-2_0165_peptide → PAS_chr2-2_0165_folding in the mitochondrion. PAS_chr2-2_0165 folding into m, no gene assigned.
- PAS_chr2-2_0165_folding → PAS_chr2-2_0165_misfolding in the mitochondrion. PAS_chr2-2_0165 Misfolding, no gene assigned.
- PAS_chr2-2_0165_misfolding → PAS_chr2-2_0165_subunit in the mitochondrion. PAS_chr2-2_0165 Misfolding, no gene assigned.
- PAS_chr2-2_0168_peptide → PAS_chr2-2_0168_folding in the mitochondrion. PAS_chr2-2_0168 folding into m, no gene assigned.
- PAS_chr2-2_0168_folding → PAS_chr2-2_0168_misfolding in the mitochondrion. PAS_chr2-2_0168 Misfolding, no gene assigned.
- PAS_chr2-2_0168_misfolding → PAS_chr2-2_0168_subunit in the mitochondrion. PAS_chr2-2_0168 Misfolding, no gene assigned.
- 2 ATP + 2 H2O + PAS_chr2-2_0169 → 2 ADP + 2 Phosphate + 2 H+ + PAS_chr2-2_0169_misf in the endoplasmic reticulum. PAS chr2-2 0169 ERAD misfold sec Kar2p complex, no gene assigned.
- PAS_chr2-2_0169_misf → PAS_chr2-2_0169_misf_G1 in the endoplasmic reticulum. PAS_chr2-2_0169_ERAD2B, no gene assigned.
- PAS_chr2-2_0169_misf_G1 → PAS_chr2-2_0169_misf_G2 in the endoplasmic reticulum. PAS_chr2-2_0169_ER no real function3, no gene assigned.
- PAS_chr2-2_0169_misf_G2 → PAS_chr2-2_0169_misf_G3 in the endoplasmic reticulum. PAS_chr2-2_0169_ER no real function4, no gene assigned.
- PAS_chr2-2_0169_misf_G3 → PAS_chr2-2_0169_misf_G4 in the endoplasmic reticulum. PAS chr2-2 0169 GPImisfoldII, no gene assigned.
- PAS_chr2-2_0169_misf_G4 → PAS_chr2-2_0169_misf_G5 in the endoplasmic reticulum. PAS_chr2-2_0169_Survaliancecplx formation of misfoled protein_Yos9p_Hrd3p_Hrd1p_Usa1p_Der1p, no gene assigned.
- PAS_chr2-2_0169_misf → PAS_chr2-2_0169_misf2 in the endoplasmic reticulum. PAS_chr2-2_0169_cycle_accumulation, no gene assigned.
- 20 ATP + 20 H2O + PAS_chr2-2_0169_misf2 → 20 ADP + 20 Phosphate + 20 H+ + PAS_chr2-2_0169_misfolding_acc in the endoplasmic reticulum. PAS chr2-2 0169 cycle accumulation sec acc kar2p complex, no gene assigned.
- PAS_chr2-2_0169_misf_G6 → PAS_chr2-2_0169_misfolding in the cytoplasm. PAS chr2-2 0169 ERAD sec Dsk2p Rad23p Uba1p complex, no gene assigned.
- PAS_chr2-2_0169_misfolding → PAS_chr2-2_0169_subunit in the cytoplasm. PAS_chr2-2_0169_degradation_misfolding_c, no gene assigned.
- 52 H2O + 52 ATP + PAS_chr2-2_0169_subunit → 52 H+ + 52 Phosphate + 3 L-Glutamate + 52 ADP + L-Methionine + 2 L-Alanine + L-Aspartate + 6 Glycine + 2 L-Asparagine + 2 L-Arginine + L-Tryptophan + 5 L-Phenylalanine + L-Lysine + 2 L-Tyrosine + L-Threonine + L-Cysteine + 3 L-Leucine + 6 L-Histidine + 3 L-Valine + L-Proline in the cytoplasm. r_PAS_chr2-2_0169_subunit_degradation, no gene assigned.
- H2O + GTP + PAS_chr2-2_0169 → Phosphate + H+ + GDP + PAS_chr2-2_0169_COP_coated in the endoplasmic reticulum. PAS_chr2-2_0169_COPII_TransM_ERGL1B_sec_Sec12p_Sar1p_Sec23p_Sec24p_Bet1p_Bos1p_complex Pre budding complex forming for soluble proteins, no gene assigned.
- H2O + GTP + PAS_chr2-2_0169 → Phosphate + H+ + GDP + PAS_chr2-2_0169_COP_coated in the endoplasmic reticulum. PAS_chr2-2_0169_COPII_TransM_ERGL1B_sec_Sec12p_Sar1p_Shl23p_Lst1p_Bet1p_Bos1p_complex Pre budding complex forming for soluble proteins, no gene assigned.
- PAS_chr2-2_0169 → PAS_chr2-2_0169_mature in the Golgi. PAS_chr2-2_0169 Mature, no gene assigned.
- PAS_chr2-2_0193_misfolding → PAS_chr2-2_0193_subunit in the cytoplasm. PAS_chr2-2_0193_degradation_misfolding_c, no gene assigned.
- 464 H2O + 464 ATP + PAS_chr2-2_0193_subunit → 464 H+ + 464 Phosphate + 12 L-Glutamine + 10 L-Glutamate + 464 ADP + 10 L-Methionine + 24 L-Serine + 12 L-Alanine + 19 L-Aspartate + 16 Glycine + 16 L-Asparagine + 14 L-Arginine + 10 L-Tryptophan + 25 L-Phenylalanine + 23 L-Lysine + 28 L-Tyrosine + 16 L-Threonine + 9 L-Cysteine + 39 L-Leucine + 8 L-Histidine + 23 L-Valine + 7 L-Proline + 37 L-Isoleucine in the cytoplasm. r_PAS_chr2-2_0193_subunit_degradation, no gene assigned.
- 2 GDP-D-mannose + PAS_chr2-2_0193_M8 → 2 GDP + PAS_chr2-2_0193_M8_GNG_G1 in the Golgi. PAS chr2-2 0193 M8 GLNG Golgi N linked glycosylation I sec Och1p complex, no gene assigned.
- 3.6 GDP-D-mannose + PAS_chr2-2_0193_M8_GNG_G1 → 3.6 GDP + PAS_chr2-2_0193_M8_GNG_G2 in the Golgi. PAS chr2-2 0193 M8 GLNG Golgi N linked glycosylation II sec MPOLI complex, no gene assigned.
- 12 GDP-D-mannose + PAS_chr2-2_0193_M8_GNG_G2 → 12 GDP + PAS_chr2-2_0193_M8_GNG_G3 in the Golgi. PAS chr2-2 0193 M8 GLNG Golgi N linked glycosylation III sec MPoLII complex, no gene assigned.
- 0.4 GDP-D-mannose + PAS_chr2-2_0193_M8_GNG_G3 → 0.4 GDP + PAS_chr2-2_0193_M8_GNG_G4 in the Golgi. PAS chr2-2 0193 M8 GLNG Golgi N linked glycosylation II sec Mnn2pA complex, no gene assigned.
- PAS_chr2-2_0193_M8_GNG_G4 → PAS_chr2-2_0193_M8_GNG_G4_mature in the Golgi. PAS_chr2-2_0193_M8_GNG_G4 Mature, no gene assigned.
- 0.4 GDP-D-mannose + PAS_chr2-2_0193_M8_GNG_G3 → 0.4 GDP + PAS_chr2-2_0193_M8_GNG_G4 in the Golgi. PAS chr2-2 0193 M8 GLNG Golgi N linked glycosylation II sec Mnn2pB complex, no gene assigned.
- 0.4 GDP-D-mannose + PAS_chr2-2_0193_M8_GNG_G3 → 0.4 GDP + PAS_chr2-2_0193_M8_GNG_G4 in the Golgi. PAS chr2-2 0193 M8 GLNG Golgi N linked glycosylation II sec Mnn2pC complex, no gene assigned.
- PAS_chr2-2_0201_misfolding → PAS_chr2-2_0201_subunit in the cytoplasm. PAS_chr2-2_0201_degradation_misfolding_c, no gene assigned.
- 670 H2O + 670 ATP + PAS_chr2-2_0201_subunit → 670 H+ + 670 Phosphate + 11 L-Glutamine + 39 L-Glutamate + 670 ADP + 13 L-Methionine + 55 L-Serine + 20 L-Alanine + 23 L-Aspartate + 28 Glycine + 31 L-Asparagine + 28 L-Arginine + 10 L-Tryptophan + 38 L-Phenylalanine + 40 L-Lysine + 23 L-Tyrosine + 18 L-Threonine + 10 L-Cysteine + 38 L-Leucine + 13 L-Histidine + 27 L-Valine + 26 L-Proline + 26 L-Isoleucine in the cytoplasm. r_PAS_chr2-2_0201_subunit_degradation, no gene assigned.
- 2 GDP-D-mannose + PAS_chr2-2_0201_M8 → 2 GDP + PAS_chr2-2_0201_M8_GNG_G1 in the Golgi. PAS chr2-2 0201 M8 GLNG Golgi N linked glycosylation I sec Och1p complex, no gene assigned.
- 3.6 GDP-D-mannose + PAS_chr2-2_0201_M8_GNG_G1 → 3.6 GDP + PAS_chr2-2_0201_M8_GNG_G2 in the Golgi. PAS chr2-2 0201 M8 GLNG Golgi N linked glycosylation II sec MPOLI complex, no gene assigned.
- 12 GDP-D-mannose + PAS_chr2-2_0201_M8_GNG_G2 → 12 GDP + PAS_chr2-2_0201_M8_GNG_G3 in the Golgi. PAS chr2-2 0201 M8 GLNG Golgi N linked glycosylation III sec MPoLII complex, no gene assigned.
- 0.4 GDP-D-mannose + PAS_chr2-2_0201_M8_GNG_G3 → 0.4 GDP + PAS_chr2-2_0201_M8_GNG_G4 in the Golgi. PAS chr2-2 0201 M8 GLNG Golgi N linked glycosylation II sec Mnn2pA complex, no gene assigned.
- PAS_chr2-2_0201_M8_GNG_G4 → PAS_chr2-2_0201_M8_GNG_G4_mature in the Golgi. PAS_chr2-2_0201_M8_GNG_G4 Mature, no gene assigned.
- 0.4 GDP-D-mannose + PAS_chr2-2_0201_M8_GNG_G3 → 0.4 GDP + PAS_chr2-2_0201_M8_GNG_G4 in the Golgi. PAS chr2-2 0201 M8 GLNG Golgi N linked glycosylation II sec Mnn2pB complex, no gene assigned.
- 0.4 GDP-D-mannose + PAS_chr2-2_0201_M8_GNG_G3 → 0.4 GDP + PAS_chr2-2_0201_M8_GNG_G4 in the Golgi. PAS chr2-2 0201 M8 GLNG Golgi N linked glycosylation II sec Mnn2pC complex, no gene assigned.
- PAS_chr2-2_0209_peptide → PAS_chr2-2_0209_folding in the mitochondrion. PAS_chr2-2_0209 folding into m, no gene assigned.
- PAS_chr2-2_0209_folding → PAS_chr2-2_0209_misfolding in the mitochondrion. PAS_chr2-2_0209 Misfolding, no gene assigned.
- PAS_chr2-2_0209_misfolding → PAS_chr2-2_0209_subunit in the mitochondrion. PAS_chr2-2_0209 Misfolding, no gene assigned.
- PAS_chr2-2_0220_misfolding → PAS_chr2-2_0220_subunit in the cytoplasm. PAS_chr2-2_0220_degradation_misfolding_c, no gene assigned.
- 226 H2O + 226 ATP + PAS_chr2-2_0220_subunit → 226 H+ + 226 Phosphate + 6 L-Glutamine + 16 L-Glutamate + 226 ADP + L-Methionine + 11 L-Serine + 16 L-Alanine + 10 L-Aspartate + 12 Glycine + 5 L-Asparagine + 5 L-Arginine + 3 L-Tryptophan + 11 L-Phenylalanine + 11 L-Lysine + 4 L-Tyrosine + 9 L-Threonine + 2 L-Cysteine + 19 L-Leucine + 2 L-Histidine + 13 L-Valine + 9 L-Proline + 10 L-Isoleucine in the cytoplasm. r_PAS_chr2-2_0220_subunit_degradation, no gene assigned.
- 2 GDP-D-mannose + PAS_chr2-2_0220_OG_M1 → 2 GDP + PAS_chr2-2_0220_OG_M1_GOG_G1 in the Golgi. PAS chr2-2 0220 OG M1 GLOG Golgi O linked manosylation I sec KTR complex, no gene assigned.
- PAS_chr2-2_0220_OG_M1_GOG_G1 → PAS_chr2-2_0220_OG_M1_GOG_G1_mature in the Golgi. PAS_chr2-2_0220_OG_M1_GOG_G1 Mature, no gene assigned.
- PAS_chr2-2_0230_misfolding → PAS_chr2-2_0230_subunit in the cytoplasm. PAS_chr2-2_0230_degradation_misfolding_c, no gene assigned.
- 1254 H2O + 1254 ATP + PAS_chr2-2_0230_subunit → 1254 H+ + 1254 Phosphate + 27 L-Glutamine + 48 L-Glutamate + 1254 ADP + 26 L-Methionine + 91 L-Serine + 85 L-Alanine + 41 L-Aspartate + 62 Glycine + 38 L-Asparagine + 34 L-Arginine + 9 L-Tryptophan + 46 L-Phenylalanine + 59 L-Lysine + 24 L-Tyrosine + 59 L-Threonine + 14 L-Cysteine + 93 L-Leucine + 16 L-Histidine + 82 L-Valine + 44 L-Proline + 68 L-Isoleucine in the cytoplasm. r_PAS_chr2-2_0230_subunit_degradation, no gene assigned.
- 2 GDP-D-mannose + PAS_chr2-2_0230_OG_M1_M8 → 2 GDP + PAS_chr2-2_0230_OG_M1_M8_GNG_G1 in the Golgi. PAS chr2-2 0230 OG M1 M8 GLNG Golgi N linked glycosylation I sec Och1p complex, no gene assigned.
- 3.6 GDP-D-mannose + PAS_chr2-2_0230_OG_M1_M8_GNG_G1 → 3.6 GDP + PAS_chr2-2_0230_OG_M1_M8_GNG_G2 in the Golgi. PAS chr2-2 0230 OG M1 M8 GLNG Golgi N linked glycosylation II sec MPOLI complex, no gene assigned.
- 12 GDP-D-mannose + PAS_chr2-2_0230_OG_M1_M8_GNG_G2 → 12 GDP + PAS_chr2-2_0230_OG_M1_M8_GNG_G3 in the Golgi. PAS chr2-2 0230 OG M1 M8 GLNG Golgi N linked glycosylation III sec MPoLII complex, no gene assigned.
- 0.4 GDP-D-mannose + PAS_chr2-2_0230_OG_M1_M8_GNG_G3 → 0.4 GDP + PAS_chr2-2_0230_OG_M1_M8_GNG_G4 in the Golgi. PAS chr2-2 0230 OG M1 M8 GLNG Golgi N linked glycosylation II sec Mnn2pA complex, no gene assigned.
- 2 GDP-D-mannose + PAS_chr2-2_0230_OG_M1_M8_GNG_G4 → 2 GDP + PAS_chr2-2_0230_OG_M1_M8_GNG_G4_GOG_G1 in the Golgi. PAS chr2-2 0230 OG M1 M8 GNG G4 GLOG Golgi O linked manosylation I sec KTR complex, no gene assigned.
- PAS_chr2-2_0230_OG_M1_M8_GNG_G4_GOG_G1 → PAS_chr2-2_0230_OG_M1_M8_GNG_G4_GOG_G1_mature in the Golgi. PAS_chr2-2_0230_OG_M1_M8_GNG_G4_GOG_G1 Mature, no gene assigned.
- 0.4 GDP-D-mannose + PAS_chr2-2_0230_OG_M1_M8_GNG_G3 → 0.4 GDP + PAS_chr2-2_0230_OG_M1_M8_GNG_G4 in the Golgi. PAS chr2-2 0230 OG M1 M8 GLNG Golgi N linked glycosylation II sec Mnn2pB complex, no gene assigned.
- 0.4 GDP-D-mannose + PAS_chr2-2_0230_OG_M1_M8_GNG_G3 → 0.4 GDP + PAS_chr2-2_0230_OG_M1_M8_GNG_G4 in the Golgi. PAS chr2-2 0230 OG M1 M8 GLNG Golgi N linked glycosylation II sec Mnn2pC complex, no gene assigned.
- PAS_chr2-2_0235_peptide → PAS_chr2-2_0235_folding in the mitochondrion. PAS_chr2-2_0235 folding into m, no gene assigned.
- PAS_chr2-2_0235_folding → PAS_chr2-2_0235_misfolding in the mitochondrion. PAS_chr2-2_0235 Misfolding, no gene assigned.
- PAS_chr2-2_0235_misfolding → PAS_chr2-2_0235_subunit in the mitochondrion. PAS_chr2-2_0235 Misfolding, no gene assigned.
- PAS_chr2-2_0245_peptide → PAS_chr2-2_0245_folding in the mitochondrion. PAS_chr2-2_0245 folding into m, no gene assigned.
- PAS_chr2-2_0245_folding → PAS_chr2-2_0245_misfolding in the mitochondrion. PAS_chr2-2_0245 Misfolding, no gene assigned.
- PAS_chr2-2_0245_misfolding → PAS_chr2-2_0245_subunit in the mitochondrion. PAS_chr2-2_0245 Misfolding, no gene assigned.
- 7 ATP + 7 H2O + PAS_chr2-2_0252 → 7 ADP + 7 Phosphate + 7 H+ + PAS_chr2-2_0252_misf in the endoplasmic reticulum. PAS chr2-2 0252 ERAD misfold sec Kar2p complex, no gene assigned.
- PAS_chr2-2_0252_misf → PAS_chr2-2_0252_misf_G1 in the endoplasmic reticulum. PAS_chr2-2_0252_ERAD2B, no gene assigned.
- PAS_chr2-2_0252_misf_G1 → PAS_chr2-2_0252_misf_G2 in the endoplasmic reticulum. PAS_chr2-2_0252_ER no real function3, no gene assigned.
- PAS_chr2-2_0252_misf_G2 → PAS_chr2-2_0252_misf_G3 in the endoplasmic reticulum. PAS_chr2-2_0252_ER no real function4, no gene assigned.
- PAS_chr2-2_0252_misf_G3 → PAS_chr2-2_0252_misf_G4 in the endoplasmic reticulum. PAS chr2-2 0252 GPImisfoldII, no gene assigned.
- PAS_chr2-2_0252_misf_G4 → PAS_chr2-2_0252_misf_G5 in the endoplasmic reticulum. PAS chr2-2 0252 sec Ubc6p Ubc7p Hrd1p Hrd3p Der1p complex, no gene assigned.
- PAS_chr2-2_0252_misf_G4 → PAS_chr2-2_0252_misf_G5 in the endoplasmic reticulum. PAS_chr2-2_0252_ERADM2_sec_Ubc6p_Ubc7p_Doa10p_complex, no gene assigned.
- PAS_chr2-2_0252_misf → PAS_chr2-2_0252_misf2 in the endoplasmic reticulum. PAS_chr2-2_0252_cycle_accumulation, no gene assigned.
- 70 ATP + 70 H2O + PAS_chr2-2_0252_misf2 → 70 ADP + 70 Phosphate + 70 H+ + PAS_chr2-2_0252_misfolding_acc in the endoplasmic reticulum. PAS chr2-2 0252 cycle accumulation sec acc kar2p complex, no gene assigned.
- PAS_chr2-2_0252_misf_G6 → PAS_chr2-2_0252_misfolding in the cytoplasm. PAS chr2-2 0252 ERAD sec Dsk2p Rad23p Uba1p complex, no gene assigned.
- PAS_chr2-2_0252_misfolding → PAS_chr2-2_0252_subunit in the cytoplasm. PAS_chr2-2_0252_degradation_misfolding_c, no gene assigned.
- 340 H2O + 340 ATP + PAS_chr2-2_0252_subunit → 340 H+ + 340 Phosphate + 6 L-Glutamine + 11 L-Glutamate + 340 ADP + 5 L-Methionine + 11 L-Serine + 16 L-Alanine + 9 L-Aspartate + 16 Glycine + 10 L-Asparagine + 13 L-Arginine + 9 L-Tryptophan + 18 L-Phenylalanine + 8 L-Lysine + 21 L-Tyrosine + 12 L-Threonine + 4 L-Cysteine + 39 L-Leucine + 11 L-Histidine + 20 L-Valine + 5 L-Proline + 19 L-Isoleucine in the cytoplasm. r_PAS_chr2-2_0252_subunit_degradation, no gene assigned.
- H2O + GTP + PAS_chr2-2_0252 → Phosphate + H+ + GDP + PAS_chr2-2_0252_COP_coated in the endoplasmic reticulum. PAS_chr2-2_0252_COPII_TransM_ERGL1B_sec_Sec12p_Sar1p_Sec23p_Sec24p_Bet1p_Bos1p_complex Pre budding complex forming for soluble proteins, no gene assigned.
- H2O + GTP + PAS_chr2-2_0252 → Phosphate + H+ + GDP + PAS_chr2-2_0252_COP_coated in the endoplasmic reticulum. PAS_chr2-2_0252_COPII_TransM_ERGL1B_sec_Sec12p_Sar1p_Shl23p_Lst1p_Bet1p_Bos1p_complex Pre budding complex forming for soluble proteins, no gene assigned.
- PAS_chr2-2_0252 → PAS_chr2-2_0252_mature in the Golgi. PAS_chr2-2_0252 Mature, no gene assigned.
- 2 ATP + 2 H2O + PAS_chr2-2_0266 → 2 ADP + 2 Phosphate + 2 H+ + PAS_chr2-2_0266_misf in the endoplasmic reticulum. PAS chr2-2 0266 ERAD misfold sec Kar2p complex, no gene assigned.
- PAS_chr2-2_0266_misf → PAS_chr2-2_0266_misf_G1 in the endoplasmic reticulum. PAS_chr2-2_0266_ERAD2B, no gene assigned.
- PAS_chr2-2_0266_misf_G1 → PAS_chr2-2_0266_misf_G2 in the endoplasmic reticulum. PAS_chr2-2_0266_ER no real function3, no gene assigned.
- PAS_chr2-2_0266_misf_G2 → PAS_chr2-2_0266_misf_G3 in the endoplasmic reticulum. PAS_chr2-2_0266_ER no real function4, no gene assigned.
- PAS_chr2-2_0266_misf_G3 → PAS_chr2-2_0266_misf_G4 in the endoplasmic reticulum. PAS chr2-2 0266 GPImisfoldII, no gene assigned.
- PAS_chr2-2_0266_misf_G4 → PAS_chr2-2_0266_misf_G5 in the endoplasmic reticulum. PAS_chr2-2_0266_Survaliancecplx formation of misfoled protein_Yos9p_Hrd3p_Hrd1p_Usa1p_Der1p, no gene assigned.
- PAS_chr2-2_0266_misf → PAS_chr2-2_0266_misf2 in the endoplasmic reticulum. PAS_chr2-2_0266_cycle_accumulation, no gene assigned.
- 20 ATP + 20 H2O + PAS_chr2-2_0266_misf2 → 20 ADP + 20 Phosphate + 20 H+ + PAS_chr2-2_0266_misfolding_acc in the endoplasmic reticulum. PAS chr2-2 0266 cycle accumulation sec acc kar2p complex, no gene assigned.
- PAS_chr2-2_0266_misf_G6 → PAS_chr2-2_0266_misfolding in the cytoplasm. PAS chr2-2 0266 ERAD sec Dsk2p Rad23p Uba1p complex, no gene assigned.
- PAS_chr2-2_0266_misfolding → PAS_chr2-2_0266_subunit in the cytoplasm. PAS_chr2-2_0266_degradation_misfolding_c, no gene assigned.
- 68 H2O + 68 ATP + PAS_chr2-2_0266_subunit → 68 H+ + 68 Phosphate + L-Glutamine + 68 ADP + 2 L-Methionine + 4 L-Serine + 4 L-Alanine + L-Aspartate + 6 Glycine + 2 L-Asparagine + 3 L-Arginine + 6 L-Phenylalanine + 3 L-Lysine + 3 L-Tyrosine + L-Cysteine + 3 L-Leucine + 2 L-Histidine + 5 L-Valine + 5 L-Proline + 3 L-Isoleucine in the cytoplasm. r_PAS_chr2-2_0266_subunit_degradation, no gene assigned.
- H2O + GTP + PAS_chr2-2_0266 → Phosphate + H+ + GDP + PAS_chr2-2_0266_COP_coated in the endoplasmic reticulum. PAS_chr2-2_0266_COPII_TransM_ERGL1B_sec_Sec12p_Sar1p_Sec23p_Sec24p_Bet1p_Bos1p_complex Pre budding complex forming for soluble proteins, no gene assigned.
- H2O + GTP + PAS_chr2-2_0266 → Phosphate + H+ + GDP + PAS_chr2-2_0266_COP_coated in the endoplasmic reticulum. PAS_chr2-2_0266_COPII_TransM_ERGL1B_sec_Sec12p_Sar1p_Shl23p_Lst1p_Bet1p_Bos1p_complex Pre budding complex forming for soluble proteins, no gene assigned.
- PAS_chr2-2_0266 → PAS_chr2-2_0266_mature in the Golgi. PAS_chr2-2_0266 Mature, no gene assigned.
- PAS_chr2-2_0272_peptide → PAS_chr2-2_0272_folding in the peroxisome. PAS_chr2-2_0272 folding into p, no gene assigned.
- PAS_chr2-2_0272_folding → PAS_chr2-2_0272_misfolding in the peroxisome. PAS_chr2-2_0272 Misfolding, no gene assigned.
- PAS_chr2-2_0272_misfolding → PAS_chr2-2_0272_subunit in the peroxisome. PAS_chr2-2_0272 Misfolding, no gene assigned.
- PAS_chr2-2_0276_peptide → PAS_chr2-2_0276_folding in the vacuolar membrane. PAS_chr2-2_0276 folding into vm, no gene assigned.
- PAS_chr2-2_0276_folding → PAS_chr2-2_0276_misfolding in the vacuolar membrane. PAS_chr2-2_0276 Misfolding, no gene assigned.
- PAS_chr2-2_0276_misfolding → PAS_chr2-2_0276_subunit in the vacuolar membrane. PAS_chr2-2_0276 Misfolding, no gene assigned.
- PAS_chr2-2_0278_peptide → PAS_chr2-2_0278_folding in the mitochondrion. PAS_chr2-2_0278 folding into m, no gene assigned.
- PAS_chr2-2_0278_folding → PAS_chr2-2_0278_misfolding in the mitochondrion. PAS_chr2-2_0278 Misfolding, no gene assigned.
- PAS_chr2-2_0278_misfolding → PAS_chr2-2_0278_subunit in the mitochondrion. PAS_chr2-2_0278 Misfolding, no gene assigned.
- PAS_chr2-2_0279_peptide → PAS_chr2-2_0279_folding in the peroxisome. PAS_chr2-2_0279 folding into p, no gene assigned.
- PAS_chr2-2_0279_folding → PAS_chr2-2_0279_misfolding in the peroxisome. PAS_chr2-2_0279 Misfolding, no gene assigned.
- PAS_chr2-2_0279_misfolding → PAS_chr2-2_0279_subunit in the peroxisome. PAS_chr2-2_0279 Misfolding, no gene assigned.
- PAS_chr2-2_0283_peptide → PAS_chr2-2_0283_folding in the mitochondrion. PAS_chr2-2_0283 folding into m, no gene assigned.
- PAS_chr2-2_0283_folding → PAS_chr2-2_0283_misfolding in the mitochondrion. PAS_chr2-2_0283 Misfolding, no gene assigned.
- PAS_chr2-2_0283_misfolding → PAS_chr2-2_0283_subunit in the mitochondrion. PAS_chr2-2_0283 Misfolding, no gene assigned.
- PAS_chr2-2_0286_misfolding → PAS_chr2-2_0286_subunit in the cytoplasm. PAS_chr2-2_0286_degradation_misfolding_c, no gene assigned.
- 968 H2O + 968 ATP + PAS_chr2-2_0286_subunit → 968 H+ + 968 Phosphate + 20 L-Glutamine + 41 L-Glutamate + 968 ADP + 16 L-Methionine + 59 L-Serine + 45 L-Alanine + 35 L-Aspartate + 36 Glycine + 38 L-Asparagine + 36 L-Arginine + 18 L-Tryptophan + 36 L-Phenylalanine + 53 L-Lysine + 32 L-Tyrosine + 36 L-Threonine + 16 L-Cysteine + 82 L-Leucine + 16 L-Histidine + 51 L-Valine + 36 L-Proline + 44 L-Isoleucine in the cytoplasm. r_PAS_chr2-2_0286_subunit_degradation, no gene assigned.
- GDP-D-mannose + PAS_chr2-2_0286_M8 → GDP + PAS_chr2-2_0286_M8_GNG_G1 in the Golgi. PAS chr2-2 0286 M8 GLNG Golgi N linked glycosylation I sec Och1p complex, no gene assigned.
- 1.8 GDP-D-mannose + PAS_chr2-2_0286_M8_GNG_G1 → 1.8 GDP + PAS_chr2-2_0286_M8_GNG_G2 in the Golgi. PAS chr2-2 0286 M8 GLNG Golgi N linked glycosylation II sec MPOLI complex, no gene assigned.
- 6 GDP-D-mannose + PAS_chr2-2_0286_M8_GNG_G2 → 6 GDP + PAS_chr2-2_0286_M8_GNG_G3 in the Golgi. PAS chr2-2 0286 M8 GLNG Golgi N linked glycosylation III sec MPoLII complex, no gene assigned.
- 0.2 GDP-D-mannose + PAS_chr2-2_0286_M8_GNG_G3 → 0.2 GDP + PAS_chr2-2_0286_M8_GNG_G4 in the Golgi. PAS chr2-2 0286 M8 GLNG Golgi N linked glycosylation II sec Mnn2pA complex, no gene assigned.
- PAS_chr2-2_0286_M8_GNG_G4 → PAS_chr2-2_0286_M8_GNG_G4_mature in the Golgi. PAS_chr2-2_0286_M8_GNG_G4 Mature, no gene assigned.
- 0.2 GDP-D-mannose + PAS_chr2-2_0286_M8_GNG_G3 → 0.2 GDP + PAS_chr2-2_0286_M8_GNG_G4 in the Golgi. PAS chr2-2 0286 M8 GLNG Golgi N linked glycosylation II sec Mnn2pB complex, no gene assigned.
- 0.2 GDP-D-mannose + PAS_chr2-2_0286_M8_GNG_G3 → 0.2 GDP + PAS_chr2-2_0286_M8_GNG_G4 in the Golgi. PAS chr2-2 0286 M8 GLNG Golgi N linked glycosylation II sec Mnn2pC complex, no gene assigned.
- PAS_chr2-2_0286_mature → PAS_chr2-2_0286_folding in the endoplasmic reticulum. PAS_chr2-2_0286_M8_GNG_G4_mature_GLER3_final demand, no gene assigned.
- PAS_chr2-2_0290_misfolding → PAS_chr2-2_0290_subunit in the cytoplasm. PAS_chr2-2_0290_degradation_misfolding_c, no gene assigned.
- 356 H2O + 356 ATP + PAS_chr2-2_0290_subunit → 356 H+ + 356 Phosphate + 15 L-Glutamine + 19 L-Glutamate + 356 ADP + 6 L-Methionine + 32 L-Serine + 17 L-Alanine + 16 L-Aspartate + 13 Glycine + 12 L-Asparagine + 16 L-Arginine + 11 L-Tryptophan + 8 L-Phenylalanine + 22 L-Lysine + 7 L-Tyrosine + 7 L-Threonine + 5 L-Cysteine + 14 L-Leucine + 6 L-Histidine + 15 L-Valine + 22 L-Proline + 12 L-Isoleucine in the cytoplasm. r_PAS_chr2-2_0290_subunit_degradation, no gene assigned.
- GDP-D-mannose + PAS_chr2-2_0290_M8 → GDP + PAS_chr2-2_0290_M8_GNG_G1 in the Golgi. PAS chr2-2 0290 M8 GLNG Golgi N linked glycosylation I sec Och1p complex, no gene assigned.
- 1.8 GDP-D-mannose + PAS_chr2-2_0290_M8_GNG_G1 → 1.8 GDP + PAS_chr2-2_0290_M8_GNG_G2 in the Golgi. PAS chr2-2 0290 M8 GLNG Golgi N linked glycosylation II sec MPOLI complex, no gene assigned.
- 6 GDP-D-mannose + PAS_chr2-2_0290_M8_GNG_G2 → 6 GDP + PAS_chr2-2_0290_M8_GNG_G3 in the Golgi. PAS chr2-2 0290 M8 GLNG Golgi N linked glycosylation III sec MPoLII complex, no gene assigned.
- 0.2 GDP-D-mannose + PAS_chr2-2_0290_M8_GNG_G3 → 0.2 GDP + PAS_chr2-2_0290_M8_GNG_G4 in the Golgi. PAS chr2-2 0290 M8 GLNG Golgi N linked glycosylation II sec Mnn2pA complex, no gene assigned.
- PAS_chr2-2_0290_M8_GNG_G4 → PAS_chr2-2_0290_M8_GNG_G4_mature in the Golgi. PAS_chr2-2_0290_M8_GNG_G4 Mature, no gene assigned.
- 0.2 GDP-D-mannose + PAS_chr2-2_0290_M8_GNG_G3 → 0.2 GDP + PAS_chr2-2_0290_M8_GNG_G4 in the Golgi. PAS chr2-2 0290 M8 GLNG Golgi N linked glycosylation II sec Mnn2pB complex, no gene assigned.
- 0.2 GDP-D-mannose + PAS_chr2-2_0290_M8_GNG_G3 → 0.2 GDP + PAS_chr2-2_0290_M8_GNG_G4 in the Golgi. PAS chr2-2 0290 M8 GLNG Golgi N linked glycosylation II sec Mnn2pC complex, no gene assigned.
- PAS_chr2-2_0293_misfolding → PAS_chr2-2_0293_subunit in the cytoplasm. PAS_chr2-2_0293_degradation_misfolding_c, no gene assigned.
- 358 H2O + 358 ATP + PAS_chr2-2_0293_subunit → 358 H+ + 358 Phosphate + 10 L-Glutamine + 16 L-Glutamate + 358 ADP + 9 L-Methionine + 21 L-Serine + 19 L-Alanine + 21 L-Aspartate + 16 Glycine + 13 L-Asparagine + 14 L-Arginine + 9 L-Tryptophan + 11 L-Phenylalanine + 20 L-Lysine + 9 L-Tyrosine + 14 L-Threonine + 3 L-Cysteine + 21 L-Leucine + 7 L-Histidine + 16 L-Valine + 23 L-Proline + 5 L-Isoleucine in the cytoplasm. r_PAS_chr2-2_0293_subunit_degradation, no gene assigned.
- 2 GDP-D-mannose + PAS_chr2-2_0293_OG_M1 → 2 GDP + PAS_chr2-2_0293_OG_M1_GOG_G1 in the Golgi. PAS chr2-2 0293 OG M1 GLOG Golgi O linked manosylation I sec KTR complex, no gene assigned.
- PAS_chr2-2_0293_OG_M1_GOG_G1 → PAS_chr2-2_0293_OG_M1_GOG_G1_mature in the Golgi. PAS_chr2-2_0293_OG_M1_GOG_G1 Mature, no gene assigned.
- PAS_chr2-2_0294_peptide → PAS_chr2-2_0294_folding in the mitochondrion. PAS_chr2-2_0294 folding into m, no gene assigned.
- PAS_chr2-2_0294_folding → PAS_chr2-2_0294_misfolding in the mitochondrion. PAS_chr2-2_0294 Misfolding, no gene assigned.
- PAS_chr2-2_0294_misfolding → PAS_chr2-2_0294_subunit in the mitochondrion. PAS_chr2-2_0294 Misfolding, no gene assigned.
- PAS_chr2-2_0303_peptide → PAS_chr2-2_0303_folding in the mitochondrion. PAS_chr2-2_0303 folding into m, no gene assigned.
- PAS_chr2-2_0303_folding → PAS_chr2-2_0303_misfolding in the mitochondrion. PAS_chr2-2_0303 Misfolding, no gene assigned.
- PAS_chr2-2_0303_misfolding → PAS_chr2-2_0303_subunit in the mitochondrion. PAS_chr2-2_0303 Misfolding, no gene assigned.
- PAS_chr2-2_0330_misfolding → PAS_chr2-2_0330_subunit in the cytoplasm. PAS_chr2-2_0330_degradation_misfolding_c, no gene assigned.
- 464 H2O + 464 ATP + PAS_chr2-2_0330_subunit → 464 H+ + 464 Phosphate + 5 L-Glutamine + 7 L-Glutamate + 464 ADP + 11 L-Methionine + 35 L-Serine + 26 L-Alanine + 13 L-Aspartate + 17 Glycine + 10 L-Asparagine + 13 L-Arginine + 13 L-Tryptophan + 29 L-Phenylalanine + 9 L-Lysine + 16 L-Tyrosine + 21 L-Threonine + 7 L-Cysteine + 47 L-Leucine + 8 L-Histidine + 19 L-Valine + 24 L-Proline + 28 L-Isoleucine in the cytoplasm. r_PAS_chr2-2_0330_subunit_degradation, no gene assigned.
- GDP-D-mannose + PAS_chr2-2_0330_M8 → GDP + PAS_chr2-2_0330_M8_GNG_G1 in the Golgi. PAS chr2-2 0330 M8 GLNG Golgi N linked glycosylation I sec Och1p complex, no gene assigned.
- 1.8 GDP-D-mannose + PAS_chr2-2_0330_M8_GNG_G1 → 1.8 GDP + PAS_chr2-2_0330_M8_GNG_G2 in the Golgi. PAS chr2-2 0330 M8 GLNG Golgi N linked glycosylation II sec MPOLI complex, no gene assigned.
- 6 GDP-D-mannose + PAS_chr2-2_0330_M8_GNG_G2 → 6 GDP + PAS_chr2-2_0330_M8_GNG_G3 in the Golgi. PAS chr2-2 0330 M8 GLNG Golgi N linked glycosylation III sec MPoLII complex, no gene assigned.
- 0.2 GDP-D-mannose + PAS_chr2-2_0330_M8_GNG_G3 → 0.2 GDP + PAS_chr2-2_0330_M8_GNG_G4 in the Golgi. PAS chr2-2 0330 M8 GLNG Golgi N linked glycosylation II sec Mnn2pA complex, no gene assigned.
- PAS_chr2-2_0330_M8_GNG_G4 → PAS_chr2-2_0330_M8_GNG_G4_mature in the Golgi. PAS_chr2-2_0330_M8_GNG_G4 Mature, no gene assigned.
- 0.2 GDP-D-mannose + PAS_chr2-2_0330_M8_GNG_G3 → 0.2 GDP + PAS_chr2-2_0330_M8_GNG_G4 in the Golgi. PAS chr2-2 0330 M8 GLNG Golgi N linked glycosylation II sec Mnn2pB complex, no gene assigned.
- 0.2 GDP-D-mannose + PAS_chr2-2_0330_M8_GNG_G3 → 0.2 GDP + PAS_chr2-2_0330_M8_GNG_G4 in the Golgi. PAS chr2-2 0330 M8 GLNG Golgi N linked glycosylation II sec Mnn2pC complex, no gene assigned.
- PAS_chr2-2_0338_peptide → PAS_chr2-2_0338_folding in the peroxisome. PAS_chr2-2_0338 folding into p, no gene assigned.
- PAS_chr2-2_0338_folding → PAS_chr2-2_0338_misfolding in the peroxisome. PAS_chr2-2_0338 Misfolding, no gene assigned.
- PAS_chr2-2_0338_misfolding → PAS_chr2-2_0338_subunit in the peroxisome. PAS_chr2-2_0338 Misfolding, no gene assigned.
- PAS_chr2-2_0343_peptide → PAS_chr2-2_0343_folding in the vacuolar membrane. PAS_chr2-2_0343 folding into vm, no gene assigned.
- PAS_chr2-2_0343_folding → PAS_chr2-2_0343_misfolding in the vacuolar membrane. PAS_chr2-2_0343 Misfolding, no gene assigned.
- PAS_chr2-2_0343_misfolding → PAS_chr2-2_0343_subunit in the vacuolar membrane. PAS_chr2-2_0343 Misfolding, no gene assigned.
- PAS_chr2-2_0346_GPI_G6_misf_G6 → PAS_chr2-2_0346_misfolding in the cytoplasm. PAS chr2-2 0346 GPI G6 ERAD sec Dsk2p Rad23p Uba1p complex, no gene assigned.
- PAS_chr2-2_0346_misfolding → PAS_chr2-2_0346_subunit in the cytoplasm. PAS_chr2-2_0346_degradation_misfolding_c, no gene assigned.